One subsystem of NP_bin_29_pep (JianfengLiu1/Biohydrogen_GEMs_iMeta), a genome-scale metabolic model of an organism or community that the file does not name: 31 reactions and 18 genes.
The model file names no subsystems; reactions are grouped by the subsystem or pathway that their identifiers have in BiGG, VMH, KEGG or MetaCyc, so a group may be only a fragment of its pathway.

1. S-adenosylmethione:2-demthylmenaquinole methyltransferase (menaquinone 8), EC 2.1.1.163
   2-Demethylmenaquinol 8 + S-Adenosyl-L-methionine → S-Adenosyl-L-homocysteine + H+ + Menaquinol 8  (cytosol)

2. 1-deoxy-D-xylulose 5-phosphate synthase, EC 2.2.1.7
   Glyceraldehyde 3-phosphate + H+ + Pyruvate → CO2 + 1-deoxy-D-xylulose 5-phosphate  (cytosol)
   Genes: NP_bin_29_GM001495

3. 1-deoxy-D-xylulose reductoisomerase, EC 1.1.1.267
   1-deoxy-D-xylulose 5-phosphate + H+ + NADPH → 2-C-methyl-D-erythritol 4-phosphate + NADP+  (cytosol)
   Genes: NP_bin_29_GM001382

4. 2-C-methyl-D-erythritol 4-phosphate cytidylyltransferase, EC 2.7.7.60
   2-C-methyl-D-erythritol 4-phosphate + CTP + H+ → 4-(cytidine 5'-diphospho)-2-C-methyl-D-erythritol + Diphosphate  (cytosol)
   Genes: NP_bin_29_GM001462

5. Fe(III) reduction
   FADH2 + 2 Iron (Fe3+) → FAD + 2 Fe2+ + 2 H+  (cytosol)

6. GDP diphosphokinase, EC 2.7.6.5
   ATP + GDP → AMP + H+ + Guanosine 3',5'-bis(diphosphate)  (cytosol)
   Genes: NP_bin_29_GM000771

7. Guanosine-3',5'-bis(diphosphate) 3'-diphosphatase, EC 3.1.7.2
   H2O + Guanosine 3',5'-bis(diphosphate) → GDP + Diphosphate  (cytosol)
   Genes: NP_bin_29_GM000262 or NP_bin_29_GM000771

8. Glutathione hydralase (periplasmic), EC 3.4.19.13
   Reduced glutathione + H2O → Cys Gly + L-Glutamate  (periplasm)

9. GTP diphosphokinase, EC 2.7.6.5
   ATP + GTP → AMP + Guanosine 3'-diphosphate 5'-triphosphate + H+  (cytosol)
   Genes: NP_bin_29_GM000771

10. Guanosine 3'-diphosphate 5'-triphosphate 3'-diphosphatase, EC 3.1.7.2
   Guanosine 3'-diphosphate 5'-triphosphate + H2O → GTP + Diphosphate  (cytosol)
   Genes: NP_bin_29_GM000262

11. Lipoyl-adenylate protein ligase
   Lipoyl-AMP → AMP + Lipoate (protein bound)  (cytosol)
   Genes: NP_bin_29_GM000495

12. L threonine kinase, EC 2.7.1.177
   ATP + L-Threonine → ADP + H+ + L-Threonine O-3-phosphate  (cytosol)
   Genes: NP_bin_29_GM001445

13. 2-C-methyl-D-erythritol 2,4-cyclodiphosphate synthase, EC 4.6.1.12
   2-phospho-4-(cytidine 5'-diphospho)-2-C-methyl-D-erythritol → 2-C-methyl-D-erythritol 2,4-cyclodiphosphate + CMP  (cytosol)
   Genes: NP_bin_29_GM001462

14. 2C-methyl-D-erythritol 2,4 cyclodiphosphate dehydratase
   2-C-methyl-D-erythritol 2,4-cyclodiphosphate + NADH → 1-hydroxy-2-methyl-2-(E)-butenyl 4-diphosphate + H2O + NAD+  (cytosol)
   Genes: NP_bin_29_GM001380

15. 1-hydroxy-2-methyl-2-(E)-butenyl 4-diphosphate reductase (dmpp), EC 1.17.1.2
   1-hydroxy-2-methyl-2-(E)-butenyl 4-diphosphate + H+ + NADH → Dimethylallyl diphosphate + H2O + NAD+  (cytosol)
   Genes: NP_bin_29_GM000813

16. Dimethylallyltranstransferase, EC 2.5.1.1
   Dimethylallyl diphosphate + Isopentenyl diphosphate → Geranyl diphosphate + Diphosphate  (cytosol)
   Genes: NP_bin_29_GM001497

17. Geranyltranstransferase, EC 2.5.1.10
   Geranyl diphosphate + Isopentenyl diphosphate → Farnesyl diphosphate + Diphosphate  (cytosol)
   Genes: NP_bin_29_GM001497

18. Undecaprenyl diphosphate synthase, EC 2.5.1.31
   Farnesyl diphosphate + 8 Isopentenyl diphosphate + H+ → 8 Diphosphate + Undecaprenyl diphosphate  (cytosol)
   Genes: NP_bin_29_GM001385

19. 1-hydroxy-2-methyl-2-(E)-butenyl 4-diphosphate reductase (ipdp), EC 1.17.1.2
   1-hydroxy-2-methyl-2-(E)-butenyl 4-diphosphate + H+ + NADH → H2O + Isopentenyl diphosphate + NAD+  (cytosol)
   Genes: NP_bin_29_GM000813

20. NAD kinase, EC 2.7.1.23
   ATP + NAD+ → ADP + H+ + NADP+  (cytosol)
   Genes: NP_bin_29_GM001493

21. Nicotinamide-nucleotide adenylyltransferase, EC 2.7.7.1, 2.7.7.18
   ATP + H+ + NMN → NAD+ + Diphosphate  (cytosol)
   Genes: NP_bin_29_GM001413

22. Nicotinamide-nucleotide amidase, EC 3.5.1.42
   H2O + NMN → Ammonium + Nicotinate D-ribonucleotide  (cytosol)
   Genes: NP_bin_29_GM001528

23. Nicotinamidase, EC 3.5.1.19
   H2O + Nicotinamide → Nicotinate + Ammonium  (cytosol)

24. Naphthoate synthase, EC 4.1.3.36
   O-Succinylbenzoyl-CoA → CoA + 1,4-Dihydroxy-2-naphthoate  (cytosol)
   Genes: NP_bin_29_GM001377

25. PDBL_3
   Dihydroxyacetone phosphate + L-Glutamine + D-Ribulose 5-phosphate → L-Glutamate + 3 H2O + H+ + Phosphate + Pyridoxal 5'-phosphate  (cytosol)

26. Pyridoxal 5-phosphate synthase, EC 4.3.3.6
   Glyceraldehyde 3-phosphate + L-Glutamine + D-Ribulose 5-phosphate ⇌ L-Glutamate + 3 H2O + H+ + Phosphate + Pyridoxal 5'-phosphate  (cytosol)

27. Pantetheine-phosphate adenylyltransferase, EC 2.7.7.3
   ATP + H+ + Pantetheine 4'-phosphate → Dephospho-CoA + Diphosphate  (cytosol)
   Genes: NP_bin_29_GM001435

28. Dephospho-CoA kinase, EC 2.7.1.24
   ATP + Dephospho-CoA → ADP + CoA + H+  (cytosol)
   Genes: NP_bin_29_GM001122

29. Riboflavin kinase, EC 2.7.1.26
   ATP + Riboflavin C17H20N4O6 → ADP + FMN C17H19N4O9P + H+  (cytosol)
   Genes: NP_bin_29_GM001556

30. FMN adenylyltransferase, EC 2.7.7.2
   ATP + FMN C17H19N4O9P + H+ → FAD + Diphosphate  (cytosol)
   Genes: NP_bin_29_GM001556

31. Acidphosphatase, EC 3.1.3.2
   2 H2O + Thiamine diphosphate → H+ + 2 Phosphate + Thiamin  (cytosol)

Subsystem: Cofactor and Prosthetic Group Biosynthesis